Reactions with no subsystem in Atopobium minutum 10063974
Subsystem of 997872.3 (emmamglass/ProbioticsAndWomensHealth), a genome-scale metabolic model of Atopobium minutum 10063974. It holds 67 reactions and 61 genes.
Gene identifiers with a prefix, such as pcat:Pcatena_07010, appear to be sequence matches in KEGG and can belong to other species.

reaction | equation | compartment | EC | gene rule | PMID
Os03g0599800 protein | UDP-L-arabinofuranose <-> UDP-L-arabinose | cytosol | 5.4.99.30 | pcat:Pcatena_07010 | -
Pled | 2 GTP <-> cdiGMP + 2 PPi + 2 H+ | cytosol | 2.7.7.65 | ccro:CMC5_062170 or scl:sce2847 or pca:Pcar_1042 or acp:A2cp1_3625 or tim:GMBLW1_41820 or kst:KSMBR1_1896 or smiz:4412673_01428 or mgm:Mmc1_2943 or mlg:CWB41_12510 or aoz:HUE56_15020 or nap:C3L23_00405 or pcay:FRD00_14370 | -
3'(2'),5'-BISPHOSPHATE-NUCLEOTIDASE-RXN | H2O + Adenosine 3-5-bisphosphate -> AMP + Phosphate | cytosol | 3.1.3.7 | pcat:Pcatena_07180 or dat:HRM2_10850 | -
N-Acetylmuramoyl-Ala amidohydrolase | N-Acetylmuramoyl-Ala + H2O <-> N-Acetyl-D-muramoate + L-Alanine | cytosol | 3.5.1.28 | avu:BK816_07050 or emt:CPZ25_009740 or roc:HF520_02550 or ocb:CV093_18635 or micg:GJV80_20440 or psyo:PB01_12220 or bcb:BCB4264_A5357 or bcho:BcFMB_07595 or ccu:Ccur_02590 or lsi:HN6_01263 or mil:ML5_6248 or gmo:NCTC11323_00680 | -
Protein biosynthesis | 0.05 L-Tryptophan + 0.5 L-Alanine + 0.25 L-Arginine + 0.5 L-Asparagine + 0.5 L-Aspartate + 0.05 L-Cysteine + 0.25 L-Glutamine + 0.5 L-Glutamate + 0.5 Glycine + 0.05 L-Histidine + 0.5 L-Isoleucine + 0.5 L-Leucine + 0.5 L-Lysine + 0.25 L-Methionine + 0.5 L-Phenylalanine + 0.25 L-Proline + 0.5 L-Serine + 0.5 L-Threonine + 0.25 L-Tyrosine + 0.5 L-Valine + H2O + 20 ATP -> Protein biosynthesis + 20 ADP + 20 Phosphate | cytosol | - | - | -
Biomass Reaction | 0.4 Protein biosynthesis + 0.15 RNA transcription + 0.05 DNA replication + 0.05 Lipid + 0.2 Cofactor Pool + 20 H2O + 20 ATP -> Biomass + 20 ADP + 20 Phosphate | cytosol | - | - | -
ATP:adenylylsulfate 3'-phosphotransferase | Adenylylselenate + ATP <-> 3'-Phosphoadenylylselenate + ADP + H+ | cytosol | 2.7.1.25 | pmob:HG718_01310 or cad:Curi_c25190 or boi:BLM15_06860 or rpe:RPE_1761 or nio:NITINOP_1277 or bob:GN304_01215 | -
R08125 | Fructoselysine 6-phosphate + H2O <-> D-Lysine + beta-D-Glucose 6-phosphate | cytosol | 3.5.-.- | fpr:FP2_19650 | -
6-Phospho-Beta-D-Glucosyl-(1->4)-D-Glucose 6-Phosphoglucohydrolase | cellobiose 6-phoshate + H2O <-> beta-D-Glucose + beta-D-Glucose 6-phosphate | cytosol | 3.2.1.86 | caer:CSV91_08375 or cdj:BFC22_05275 or sof:NCTC11214_02786 | -
Histidinol dehydrogenase | H2O + 2 NAD + L-Histidinol <-> 2 NADH + 3 H+ + L-Histidine | cytosol | 1.1.1.23 | tpi:TREPR_3204 | -
ATP:N-acetyl-D-glucosamine 1-phosphotransferase | N-Acetyl-beta-D-glucosamine + ATP <-> 2-acetamido-2-deoxy-1-O-phosphonato-alpha-D-glucopyranose + ADP + H+ | cytosol | 2.7.1.162 | ret:RHE_CH00029 or mro:MROS_1678 | -
Fructokinase | ATP + D-Fructose <-> ADP + H+ + D-fructose-6-phosphate | cytosol | 2.7.1.1, 2.7.1.4 | caer:CSV91_03945 | -
Atp:L-Selenomethione S-Adenosyltransferase | Selenomethionine + H2O + ATP <-> Se-Adenosylselenomethionine + Phosphate + PPi + H+ | cytosol | 2.5.1.6 | apv:Apar_0501 or absi:A9CBEGH2_04770 | -
Udp-N-Acetyl-D-Galactosamine:D-Glucuronyl-N-Acetyl-1,3-Beta-D-Galactosaminylproteoglycan Beta-1,4-N-Acetylgalactosaminyltransferase | D-Glucuronyl-N-acetyl-1,3-beta-D-galactosaminylproteoglycan + UDP-N-acetyl-D-galactosamine <-> N-Acetyl-beta-D-galactosaminyl-1,4-beta-D-glucuronyl-N-acetyl-1,3- beta-D-galactosaminylproteoglycan + UDP | cytosol | 2.4.1.175 | ifl:C1H71_08995 | -
Alpha-D-Glucuronate:N-Acetyl-Beta-D-Galactosaminyl-(1->4)-Beta-D-Glucuronosyl-Proteoglycan 3-Beta-Glucuronosyltransferase | N-Acetyl-beta-D-galactosaminyl-(1->4)-beta-D- glucuronosylproteoglycan + UDPglucuronate <-> beta-D-Glucuronosyl-(1->3)-N-acetyl-beta-D-galactosaminyl-(1->4)- beta-D-glucuronosylproteoglycan + UDP | cytosol | 2.4.1.226 | ifl:C1H71_08995 | -
rxn03282 | 5beta-Cholestane-3alpha,7alpha,26-triol + NAD <-> 3alpha,7alpha-Dihydroxy-5beta-cholestan-26-al + NADH + H+ | cytosol | 1.1.1.1 | lli:uc509_1501 | -
CTP:tRNA cytidylyltransferase | tRNA with a 3' cytidine + CTP <-> tRNA with a 3' CC + PPi + H+ | cytosol | 2.7.7.72 | ols:Olsu_1083 or dae:Dtox_0608 | -
ATP:tRNA adenylyltransferase | tRNA with a 3' CC + ATP <-> tRNA with a 3' CCA end + PPi + H+ | cytosol | 2.7.7.72 | ols:Olsu_1083 or dae:Dtox_0608 | -
tRNA-guanine:queuine tRNA-ribosyltransferase | Base Q + tRNA guanine <-> tRNA queuine + Guanine | cytosol | 2.4.2.29 | caer:CSV91_04255 or psf:PSE_3210 | -
Acetaldehyde oxime hydro-lyase | Aldoxime <-> R-CN + H2O | cytosol | 4.99.1.5 | noh:G5V57_16060 | -
O3-Acetyl-L-serine acetate-lyase (adding hydrogen sulfide) | H2S2O3 + O-Acetyl-L-serine + trdrd <-> Sulfite + Acetate + H+ + L-Cysteine + trdox | cytosol | 2.5.1.47, 2.5.1.49 | pcat:Pcatena_03200 | -
Hydrogen Sulfide Nadp Oxidoreductase | 3 H2O + NADP + H2S <-> NADPH + 5 H+ + Sulfite | cytosol | - | - | -
O-Succinylhomoserine (Thiol)-Lyase | L-Cysteine + O-Succinyl-L-homoserine -> Cystathionine + Succinate + H+ | cytosol | 2.5.1.48 | olo:ADJ70_08410 | -
Purine-Nucleoside:Phosphate Ribosyltransferase | Purine + Ribose 1-phosphate -> Nebularine + Phosphate | cytosol | 2.4.2.1 | capr:EQM14_12430 or ols:Olsu_1422 | -
Melibiose Galactohydrolase (Glc-A) | H2O + Melibiose <-> Galactose + ALPHA-D-GLUCOSE | cytosol | - | cgo:Corgl_1384 | -
Monocarboxylic acid amide amidohydrolase | Monocarboxylic acid amide + H2O <-> NH3 + Carboxylic acid | cytosol | 3.5.1.4 | vei:Veis_0353 or lagg:B0E33_10030 | -
(FeFe)-hydrogenase | 2 H+ + 2 Reducedferredoxin <-> 2 Oxidizedferredoxin + H2 | cytosol | 1.12.7.2, 1.12.99.- | nth:Nther_0884 | -
E 4 Hydroxy 3 Methylbut 2 En 1 Yl Diphosphate Oxidized Ferredoxin Oxidoreductase Hydrating | 10 H+ + 5 2-C-methyl-D-erythritol2-4-cyclodiphosphate + 2 Reducedferredoxin <-> 5 H2O + 5 1-Hydroxy-2-methyl-2-butenyl 4-diphosphate + 2 Oxidizedferredoxin | cytosol | - | - | -
rxn41598_c | 40 H2O + 40 ATP + N2 + 12 Reduced-ferredoxins <-> 40 ADP + 40 Phosphate + 2 NH3 + 26 H+ + 3 H2 + 12 Oxidized-ferredoxins | cytosol | 1.18.6.2 | - | -
4-(phosphonooxy)threonine:NAD oxidoreductase | NAD + 4-(Phosphonooxy)-threonine -> NADH + CO2 + 3-Amino-2-oxopropyl phosphate | cytosol | 1.1.1.262 | rhj:HZY79_12550 | -
dTDPglucose 4-epimerase | dTDPglucose <-> dTDP-galactose | cytosol | 5.1.3.2 | pcat:Pcatena_13240 | -
[enzyme]-S-sulfanylcysteine:tRNA-uridine sulfurtransferase(ATP-hydrolysing) | tRNA uridine + C15812 + ATP <-> tRNA containing s2U + C15811 + PPi + AMP | cytosol | 2.8.1.4 | rum:CK1_31360 | -
CDP-Diacylglycerol pyrophostatase (n-C16:0) | CDP-1,2-dihexadecanoylglycerol + H2O <-> 1,2-dihexadecanoyl-sn-glycerol 3-phosphate + CMP + H+ | cytosol | 3.6.1.26 | - | -
diacylglycerol kinase (n-C16:0) | ATP + 1,2-Diacyl-sn-glycerol dihexadecanoyl <-> ADP + 1,2-dihexadecanoyl-sn-glycerol 3-phosphate | cytosol | 2.7.1.107 | - | -
Phospholipase A1 (phosphatidate, n-C16:0) (periplasm) | H2O + 1,2-dihexadecanoyl-sn-glycerol 3-phosphate <-> H+ + Palmitate + 2-hexadecanoyl-sn-glycerol 3-phosphate | cytosol | 3.1.1.32 | - | -
Lysophospholipase L2 (2-acylglycerophosphotidate, n-C16:0) | 2-hexadecanoyl-sn-glycerol 3-phosphate + H2O <-> Palmitate + 2 H+ + Glycerol-3-phosphate | cytosol | 3.1.1.5 | - | -
Phosphatidylglycerol synthase (n-C16:0) | Glycerol-3-phosphate + CDP-1,2-dihexadecanoylglycerol <-> CMP + Phosphatidylglycerophosphate dihexadecanoyl | cytosol | 2.7.8.5 | - | -
Lipid composition | 0.005 Phosphatidylglycerophosphate ditetradecanoyl + 0.005 Phosphatidylglycerophosphate dihexadecanoyl + 0.005 Phosphatidylglycerol dioctadecanoyl + 0.005 Diglucosyl-1,2 dipalmitoylglycerol + 0.005 Diglucosyl-1,2 dimyristoylglycerol + 0.005 Monoglucosyl-1,2 dipalmitoylglycerol + 0.005 Monoglucosyl-1,2 dimyristoylglycerol -> Lipid | cytosol | - | - | -
Lysophospholipase L2 (2-acylglycerophosphotidate, n-C18:0) | 2-octadecanoyl-sn-glycerol 3-phosphate + H2O <-> ocdca + 2 H+ + Glycerol-3-phosphate | cytosol | 3.1.1.5 | - | -
Lysophospholipase L2 (2-acylglycerophosphotidate, n-C14:0) | H2O + 2-tetradecanoyl-sn-glycerol 3-phosphate <-> 2 H+ + Glycerol-3-phosphate + Myristic acid | cytosol | 3.1.1.5 | - | -
Phosphatidylglycerol synthase (n-C14:0) | Glycerol-3-phosphate + CDP-1,2-ditetradecanoylglycerol <-> CMP + Phosphatidylglycerophosphate ditetradecanoyl | cytosol | 2.7.8.5 | - | -
Phospholipase A1 (phosphatidate, n-C14:0) (periplasm) | 1,2-ditetradecanoyl-sn-glycerol 3-phosphate + H2O <-> Myristic acid + 2-tetradecanoyl-sn-glycerol 3-phosphate + H+ | cytosol | 3.1.1.32 | - | -
Fatty acid oxidation (tetradecanoate:ubiquinone) | 6 H2O + ATP + 6 NAD + 7 CoA + Myristic acid + 6 Ubiquinone-8 <-> 6 NADH + PPi + AMP + 7 Acetyl-CoA + 7 H+ + 6 Ubiquinol-8 | cytosol | - | - | -
FA_Synth | H2O + 7 ATP + 14 NADPH + 8 Acetyl-CoA + 6 H+ -> 14 NADP + 7 ADP + 7 Phosphate + 8 CoA + Palmitate | cytosol | - | - | -
Cofactor Pool | 0.005 Mn2+ + 0.005 K+ + 0.005 BIOT + 0.005 PAN + 0.005 Pyridoxol + 0.005 Folate + 0.005 Nicotinamide + 0.005 ABEE + 0.005 Riboflavin + 0.005 Thiamin + 0.005 Co2+ + 0.005 Mg + 0.005 Na+ + 0.005 Ca2+ + 0.005 Fe2+ + 0.005 Cl- + 0.005 Acetyl-CoA + 0.0005 CoA + 0.0005 FAD + 0.005 NAD + 0.005 NADH + 0.005 NADP + 0.005 NADPH + 0.005 ATP + 0.005 ADP + 0.5 Phosphate + 0.005 PPi + 0.005 GTP + 0.005 GDP -> Cofactor Pool | cytosol | - | - | -
Fatty acid oxidation (octadecanoate:ubiquinone) | 8 H2O + ATP + 8 NAD + 9 CoA + ocdca + 8 Ubiquinone-8 <-> 8 NADH + PPi + AMP + 9 Acetyl-CoA + 9 H+ + 8 Ubiquinol-8 | cytosol | - | - | -
Phospholipase A1 (phosphatidate, n-C18:0) (periplasm) | H2O + 1,2-dioctadecanoyl-sn-glycerol 3-phosphate <-> H+ + ocdca + 2-octadecanoyl-sn-glycerol 3-phosphate | cytosol | 3.1.1.32 | - | -
Protoporphyrinogen oxidase | 3 O2 + 6 H+ + ProtoporphyrinogenIX <-> 6 H2O + Protoporphyrin | cytosol | 1.3.3.4 | - | -
protoporphyrinogen oxidase anaerobic | ProtoporphyrinogenIX <-> 6 H+ + Protoporphyrin | cytosol | - | - | -
DNA replication | 0.5 dCTP + TTP + dATP + 0.5 dGTP + 4 ATP + H2O -> DNA replication + 4 ADP + 4 Phosphate + PPi | cytosol | - | - | -
diacylglycerol kinase (n-C14:0) | 1,2-Diacyl-sn-glycerol ditetradecanoyl + ATP <-> ADP + 1,2-ditetradecanoyl-sn-glycerol 3-phosphate | cytosol | 2.7.1.107 | - | -
CDP-Diacylglycerol pyrophostatase (n-C14:0) | CDP-1,2-ditetradecanoylglycerol + H2O <-> CMP + H+ + 1,2-ditetradecanoyl-sn-glycerol 3-phosphate | cytosol | 3.6.1.26 | - | -
Hydrogen selenide:NADP+ oxidoreductase | 3 H2O + 3 NADPH + Selenide <-> 3 NADP + 10 H+ + Selenite | cytosol | 1.8.1.2 | - | -
palmitoyl-UDP-glucosyltransferase (monoglucosyl) | 1,2-Diacyl-sn-glycerol dihexadecanoyl + UDP-glucose <-> UDP + Monoglucosyl-1,2 dipalmitoylglycerol | cytosol | - | - | -
palmitoyl-UDP-glucosyltransferase (diglucosyl) | UDP-glucose + Monoglucosyl-1,2 dipalmitoylglycerol <-> UDP + Diglucosyl-1,2 dipalmitoylglycerol | cytosol | - | - | -
2-Methylpropanoyl-CoA CoA-carbonylmutase | Isobutyryl-CoA <-> Butyryl-CoA | cytosol | 5.4.99.13 | - | -
Methenyltetrahydrofolate cyclohydrolase | H2O + 5-Methyltetrahydrofolate -> 4 H+ + 10-Formyltetrahydrofolate | cytosol | 3.5.4.9 | - | -
para-aminobenzoate synthetase component II | L-Glutamine + Chorismate -> Pyruvate + L-Glutamate + H+ + ABEE | cytosol | - | - | -
RNA transcription | 0.5 CTP + 0.5 UTP + 2 ATP + 0.5 GTP + H2O -> RNA transcription + 2 ADP + 2 Phosphate + PPi | cytosol | - | - | -
Lumped Isoleucine Synthesis | 2-Aceto-2-hydroxybutanoate + NADPH + H+ <-> H2O + NADP + 3MOP | cytosol | 1.1.1.86, 4.2.1.9 | - | -
Aminotransferase | L-Phenylalanine + 3MOP <-> L-Isoleucine + Phenylpyruvate | cytosol | - | - | -
Sodium Pump | H2O [extracellular] + ATP [cytosol] + 2 K+ [extracellular] + 3 Na+ [extracellular] <-> ADP [cytosol] + Phosphate [cytosol] + H+ [cytosol] + 2 K+ [cytosol] + 3 Na+ [cytosol] | several | 3.6.3.9, 7.2.2.l | - | -
myristoyl-UDP-glucosyltransferase (monoglucosyl) | UDP-glucose + 1,2-Diacyl-sn-glycerol ditetradecanoyl <-> UDP + Monoglucosyl-1,2 dimyristoylglycerol | cytosol | - | - | -
myristoyl-UDP-glucosyltransferase (diglucosyl) | UDP-glucose + Monoglucosyl-1,2 dimyristoylglycerol <-> UDP + Diglucosyl-1,2 dimyristoylglycerol | cytosol | - | - | -
rxn40643_c | 4 O2 + 2 L-Arginine + 4 H+ + 3 Reduced-flavodoxins <-> 4 H2O + 2 Citrulline + 2 NO + 3 Oxidized-flavodoxins | cytosol | 1.14.14.47 | - | -
cardiolipin synthase (periplasmic, n-C18:0) | 2 Phosphatidylglycerol dioctadecanoyl <-> cardiolipin tetraoctadecanoyl + Glycerol | cytosol | - | - | -
cardiolipin hydrolase (periplasm, n-C18:0) | cardiolipin tetraoctadecanoyl + H2O <-> 1,2-dioctadecanoyl-sn-glycerol 3-phosphate + Phosphatidylglycerol dioctadecanoyl | cytosol | - | - | -